Eubacterium_hallii_DSM_3353_SEED_model (Waschina/gapseqEval): Primary bile acid biosynthesis
Organism: Anaerobutyricum hallii DSM 3353
4 reactions and 4 genes.
The model file names no subsystems; reactions are grouped by the subsystem or pathway that their identifiers have in BiGG, VMH, KEGG or MetaCyc, so a group may be only a fragment of its pathway.

1. chenodeoxycholoyltaurine amidohydrolase, EC 3.5.1.24, 3.5.1.74
   H2O + Taurochenodeoxycholate <=> Taurine + Chenodiol  (cytosol_0)
   Genes: fig|411469.11.peg.2241 or fig|411469.11.peg.854 or fig|411469.11.peg.2063 or fig|411469.11.peg.2685

2. Taurocholate amidohydrolase, EC 3.5.1.24
   H2O + Taurocholate <=> Taurine + Cholate  (cytosol_0)
   Genes: fig|411469.11.peg.854 or fig|411469.11.peg.2063 or fig|411469.11.peg.2685 or fig|411469.11.peg.2241

3. Glycocholate amidohydrolase, EC 3.5.1.24
   H2O + Glycocholate <=> Glycine + Cholate  (cytosol_0)
   Genes: fig|411469.11.peg.2241 or fig|411469.11.peg.854 or fig|411469.11.peg.2063 or fig|411469.11.peg.2685

4. Glycochenodeoxycholate amidohydrolase, EC 3.5.1.24
   H2O + Glycochenodeoxycholate <=> Glycine + Chenodiol  (cytosol_0)
   Genes: fig|411469.11.peg.2685 or fig|411469.11.peg.2063 or fig|411469.11.peg.854 or fig|411469.11.peg.2241